One subsystem of MAG9 (Sahak212/metabolic_models), a genome-scale metabolic model of an organism or community that the file does not name: 20 reactions and 3 genes.

- 2-Oxoglutarate + L-Tryptophan <-> L-Glutamate + Indolepyruvate in the cytosol. L-Tryptophan:2-oxoglutarate aminotransferase (EC 2.6.1.1, 2.6.1.57, 2.6.1.27), encoded by contig_201_pilon_pilon_842858_841803.
- 2-Oxoglutarate + L-Phenylalanine <-> L-Glutamate + Phenylpyruvate in the cytosol. L-Phenylalanine:2-oxoglutarate aminotransferase (EC 2.6.1.57), encoded by contig_201_pilon_pilon_538104_539264 or contig_201_pilon_pilon_842858_841803.
- 2-Oxoglutarate + 5-Hydroxy-L-tryptophan <-> L-Glutamate + 5-Hydroxyindolepyruvate in the cytosol. 5-Hydroxy-L-tryptophan:2-oxoglutarate aminotransferase (EC 2.6.1.1, 2.6.1.57, 2.6.1.27), encoded by contig_201_pilon_pilon_842858_841803.
- NAD + Ethanol <-> H+ + NADH + Acetaldehyde in the cytosol. Ethanol:NAD+ oxidoreductase (EC 1.1.1.1), encoded by contig_201_pilon_pilon_262168_263319.
- NAD + Glycerol <-> H+ + NADH + D-Glyceraldehyde in the cytosol. Glycerol:NAD+ oxidoreductase (EC 1.1.1.1), encoded by contig_201_pilon_pilon_262168_263319.
- NAD + Retinol <-> H+ + NADH + Retinal in the cytosol. Retinol:NAD+ oxidoreductase (EC 1.1.1.1), encoded by contig_201_pilon_pilon_262168_263319.
- H+ + NADH + Propanal <-> NAD + Optal in the cytosol. Propane-1,3-diol:NAD+ 1-oxidoreductase (EC 1.1.1.202), encoded by contig_201_pilon_pilon_262168_263319.
- NAD + 2-phenylethanol <-> H+ + NADH + alpha-Tolualdehyde in the cytosol. Phenylethylalcohol:NAD+ oxidoreductase (EC 1.1.1.1), encoded by contig_201_pilon_pilon_262168_263319.
- NAD + Tyrosol <-> H+ + NADH + 4-Hydroxyphenylacetaldehyde in the cytosol. 4-Hydroxyphenylethanol:NAD+ oxidoreductase (EC 1.1.1.1), encoded by contig_201_pilon_pilon_262168_263319.
- NAD + 5beta-Cholestane-3alpha,7alpha,26-triol <-> H+ + NADH + 3alpha,7alpha-Dihydroxy-5beta-cholestan-26-al in the cytosol. rxn03282 (EC 1.1.1.1), encoded by contig_201_pilon_pilon_262168_263319.
- NAD + 3,4-Dihydroxyphenylethyleneglycol <-> H+ + NADH + 3,4-Dihydroxymandelaldehyde in the cytosol. 3,4-Dihydroxyphenylethyleneglycol:NAD+ oxidoreductase (EC 1.1.1.1), encoded by contig_201_pilon_pilon_262168_263319.
- NAD + Isoamyl alcohol <-> H+ + NADH + 3-Methylbutanal in the cytosol. 3-Methylbutanol:NAD(P) oxidoreductase (EC 1.1.1.1), encoded by contig_201_pilon_pilon_262168_263319.
- NAD + 1-Naphthalenemethanol <-> H+ + NADH + 1-Naphthaldehyde in the cytosol. 1-hydroxymethylnaphthalene:NAD+ oxidoreductase (EC 1.1.1.1), encoded by contig_201_pilon_pilon_262168_263319.
- NAD + (2-Naphthyl)methanol <-> H+ + NADH + 2-Naphthaldehyde in the cytosol. (2-naphthyl)methanol:NAD+ oxidoreductase (EC 1.1.1.1), encoded by contig_201_pilon_pilon_262168_263319.
- H+ + NADH + Chloral hydrate -> H2O + NAD + Trichloroethanol in the cytosol. Trichloroethanol:NAD+ oxidoreductase (EC 1.1.1.1), encoded by contig_201_pilon_pilon_262168_263319.
- H+ + NADH + Aldophosphamide <-> NAD + Alcophosphamide in the cytosol. alcophosphamide:NAD+ oxidoreductase (EC 1.1.1.1), encoded by contig_201_pilon_pilon_262168_263319.
- NAD + 2-Phenyl-1,3-propanediol monocarbamate <-> H+ + NADH + 3-Carbamoyl-2-phenylpropionaldehyde in the cytosol. 2-phenyl-1,3-propanediol monocarbamate:NAD+ oxidoreductase (EC 1.1.1.1), encoded by contig_201_pilon_pilon_262168_263319.
- NAD + 4-Hydroxy-5-phenyltetrahydro-1,3-oxazin-2-one <-> H+ + NADH + 5-Phenyl-1,3-oxazinane-2,4-dione in the cytosol. 4-hydroxy-5-phenyltetrahydro-1,3-oxazin-2-one:NAD+ oxidoreductase (EC 1.1.1.1), encoded by contig_201_pilon_pilon_262168_263319.
- NAD + trans-3-Chloro-2-propene-1-ol <-> H+ + NADH + 3-Chloroallyl aldehyde in the cytosol. trans-3-Chloro-2-propene-1-ol:NAD+ oxidoreductase (EC 1.1.1.1), encoded by contig_201_pilon_pilon_262168_263319.
- NAD + cis-3-Chloro-2-propene-1-ol <-> H+ + NADH + cis-3-Chloroallyl aldehyde in the cytosol. cis-3-Chloro-2-propene-1-ol:NAD+ oxidoreductase (EC 1.1.1.1), encoded by contig_201_pilon_pilon_262168_263319.

Subsystem: L-tyrosine degradation III